# Biotin metabolism - Methylomonas sp. UP202
KEGG pathway meup00780
Organism: Methylomonas sp. UP202 (Prokaryotes > Bacteria > other Gammaproteobacteria > Methylomonas)
Derived from the reference map by orthology, which does not show that the pathway is active here.
Only part of this genome's gene assignments is listed here.
Class: Metabolism > Metabolism of cofactors and vitamins

Biotin (vitamin H or vitamin B7) is the essential cofactor of biotin-dependent carboxylases, such as pyruvate carboxylase and acetyl-CoA carboxylase. Mammals cannot synthesize biotin, while in bacteria, fungi, and plants it is synthesized from pimelate thioester through different pathways. In E. coli and many organisms, pimelate thioester is derived from malonyl-ACP. The pathway starts with the methylation to malonyl-ACP methyl ester, followed by the fatty acid chain elongation cycle to form pimeloyl-ACP methyl ester, which is then demethylated to form pimeloyl-ACP. Pimeloyl-ACP is converted to biotin through the final four steps in the biotin bicyclic ring assembly, which are conserved among biotin-producing organisms. In B. subtilis, biotin is derived from pimeloyl-ACP formed by oxidative cleavage of long-chain acyl-ACPs. Some bacteria synthesize biotin from pimeloyl-CoA derived from pimelate. Biotin is covalently attached to biotin-dependent carboxylase by biotin protein ligase, also known as holocarboxylase synthase in mammals, to form an active holocarboxylase. After degradation of the biotinylated carboxylase into biocytin, it is further degraded by biotinidase to release free biotin, which is recycled in holocarboxylase synthesis. Biotin is catabolized by beta-oxidation of the valeric acid side chain or oxidation of sulfur in the heterocyclic ring.

## Biotin biosynthesis, pimeloyl-ACP/CoA => biotin (module M00123, complete in this genome)
Step 1: Pimeloyl-[acyl-carrier protein] => 8-Amino-7-oxononanoate. Pimeloyl-[acyl-carrier protein] + L-Alanine <=> 8-Amino-7-oxononanoate + Acyl-carrier protein + CO2 (R10124, EC 2.3.1.47). Catalysed by 8-amino-7-oxononanoate synthase: bioF (QC632_14120).
Step 2: New starting compound: Pimeloyl-CoA => 8-Amino-7-oxononanoate. Pimeloyl-CoA + L-Alanine <=> 8-Amino-7-oxononanoate + CoA + CO2 (R03210, EC 2.3.1.47). Catalysed by 8-amino-7-oxononanoate synthase: bioF.
Step 3: 8-Amino-7-oxononanoate => 7,8-Diaminononanoate. S-Adenosyl-L-methionine + 8-Amino-7-oxononanoate <=> S-Adenosyl-4-methylthio-2-oxobutanoate + 7,8-Diaminononanoate (R03231, EC 2.6.1.62). Catalysed by adenosylmethionine---8-amino-7-oxononanoate aminotransferase: QC632_21445.
Step 4: 7,8-Diaminononanoate => Dethiobiotin. ATP + 7,8-Diaminononanoate + CO2 <=> ADP + Orthophosphate + Dethiobiotin (R03182, EC 6.3.3.3). Catalysed by dethiobiotin synthetase: bioD (QC632_14105).
Step 5: Dethiobiotin => Biotin. Dethiobiotin + Sulfur donor + 2 S-Adenosyl-L-methionine + 2 e- + 2 H+ <=> Biotin + 2 L-Methionine + 2 5'-Deoxyadenosine (R01078, EC 2.8.1.6). Catalysed by biotin synthase: bioB (QC632_14125).

## Pimeloyl-ACP biosynthesis, BioC-BioH pathway, malonyl-ACP => pimeloyl-ACP (module M00572, partly present)
Step 1: Malonyl-[acyl-carrier protein] => Malonyl-[acp] methyl ester. S-Adenosyl-L-methionine + Malonyl-[acyl-carrier protein] <=> S-Adenosyl-L-homocysteine + Malonyl-[acp] methyl ester (R09543, EC 2.1.1.197). Catalysed by malonyl-CoA O-methyltransferase: bioC (QC632_14110).
Step 2: Malonyl-[acp] methyl ester => 3-Ketoglutaryl-[acp] methyl ester. Malonyl-[acp] methyl ester + Malonyl-[acyl-carrier protein] <=> 3-Ketoglutaryl-[acp] methyl ester + CO2 + Acyl-carrier protein (R10115, EC 2.3.1.179, 2.3.1.41). Catalysed by 3-oxoacyl-[acyl-carrier-protein] synthase I: fabB (QC632_11260), QC632_15605; 3-oxoacyl-[acyl-carrier-protein] synthase II: QC632_15590, fabF (QC632_15655).
Step 3: 3-Ketoglutaryl-[acp] methyl ester => 3-Hydroxyglutaryl-[acp] methyl ester. 3-Ketoglutaryl-[acp] methyl ester + NADPH + H+ <=> 3-Hydroxyglutaryl-[acp] methyl ester + NADP+ (R10116, EC 1.1.1.100). Catalysed by 3-oxoacyl-[acyl-carrier protein] reductase: fabG (QC632_04605), fabG (QC632_15595), QC632_16515.
Step 4: 3-Hydroxyglutaryl-[acp] methyl ester => Enoylglutaryl-[acp] methyl ester. 3-Hydroxyglutaryl-[acp] methyl ester <=> Enoylglutaryl-[acp] methyl ester + H2O (R10117, EC 4.2.1.59). Catalysed by 3-hydroxyacyl-[acyl-carrier-protein] dehydratase: fabZ (QC632_07440).
Step 5: Enoylglutaryl-[acp] methyl ester => Glutaryl-[acp] methyl ester. Reaction R10118.
Step 6: Glutaryl-[acp] methyl ester => 3-Ketopimeloyl-[acp] methyl ester. Glutaryl-[acp] methyl ester + Malonyl-[acyl-carrier protein] <=> 3-Ketopimeloyl-[acp] methyl ester + CO2 + Acyl-carrier protein (R10119, EC 2.3.1.179, 2.3.1.41). Catalysed by 3-oxoacyl-[acyl-carrier-protein] synthase I: fabB, QC632_15605; 3-oxoacyl-[acyl-carrier-protein] synthase II: QC632_15590, fabF.
Step 7: 3-Ketopimeloyl-[acp] methyl ester => 3-Hydroxypimeloyl-[acp] methyl ester. 3-Ketopimeloyl-[acp] methyl ester + NADPH + H+ <=> 3-Hydroxypimeloyl-[acp] methyl ester + NADP+ (R10120, EC 1.1.1.100). Catalysed by 3-oxoacyl-[acyl-carrier protein] reductase: fabG, QC632_16515.
Step 8: 3-Hydroxypimeloyl-[acp] methyl ester => Enoylpimeloyl-[acp] methyl ester. 3-Hydroxypimeloyl-[acp] methyl ester <=> Enoylpimeloyl-[acp] methyl ester + H2O (R10121, EC 4.2.1.59). Catalysed by 3-hydroxyacyl-[acyl-carrier-protein] dehydratase: fabZ.
Step 9: Enoylpimeloyl-[acp] methyl ester => Pimeloyl-[acyl-carrier protein] methyl ester. Reaction R10122.
Step 10: Pimeloyl-[acyl-carrier protein] methyl ester => Pimeloyl-[acyl-carrier protein]. Pimeloyl-[acyl-carrier protein] methyl ester + H2O <=> Pimeloyl-[acyl-carrier protein] + Methanol (R09725, EC 3.1.1.85). Catalysed by pimeloyl-[acyl-carrier protein] methyl ester esterase: bioH (QC632_14115).

## Further reactions
8-Amino-7-(carboxyamino)nonanoate => Dethiobiotin. 8-Amino-7-(carboxyamino)nonanoate + ATP <=> Dethiobiotin + ADP + Orthophosphate (R12934, EC 6.3.3.3). Catalysed by dethiobiotin synthetase: bioD.
Biotin => Biotinyl-5'-AMP. ATP + Biotin <=> Diphosphate + Biotinyl-5'-AMP (R01074, EC 6.3.4.15). Catalysed by BirA family transcriptional regulator, biotin operon repressor / biotin---[acetyl-CoA-carboxylase] ligase: birA (QC632_10580).
Biotinyl-5'-AMP => Holo-[carboxylase]. Biotinyl-5'-AMP + Apo-[carboxylase] <=> AMP + Holo-[carboxylase] (R05145, EC 6.3.4.15). Catalysed by BirA family transcriptional regulator, biotin operon repressor / biotin---[acetyl-CoA-carboxylase] ligase: birA.

## Modules complete in this genome
Biotin biosynthesis, pimeloyl-ACP/CoA => biotin (M00123)
